# Cardiolipin Biosynthesis CL(15:0/i-16:0/i-16:0/a-17:0) (SMP0279649)

Organism: Mus musculus
Category: Metabolite Pathway / Metabolic

## Reactions among these elements
1. Dihydroxyacetone phosphate + NADH => Glycerol 3-phosphate + NAD; catalyst: Glycerol-3-phosphate dehydrogenase [NAD(+)], cytoplasmic (Gpd1)
2. Pentadecanoyl-CoA + Glycerol 3-phosphate => Coenzyme A + LysoPA(15:0/0:0); catalyst: Glycerol-3-phosphate acyltransferase (Gpam), glycerol-3-phosphate acyltransferase

## Proteins
Glycerol-3-phosphate dehydrogenase [NAD(+)], cytoplasmic (Gpd1, P13707); Glycerol-3-phosphate dehydrogenase [NAD(+)], cytoplasmic (Gpd1, Q5DTS5); 1-Acyl-sn-glycerol-3-phosphate acyltransferase epsilon (Agpat5, Q9D1E8); 1-acyl-sn-glycerol-3-phosphate acyltransferase epsilon (Agpat5, Q8CGN6); Phosphatidate cytidylyltransferase 2 (Cds2, Q99L43); Phosphatidate cytidylyltransferase 2 (Cds2, Q6NSU1); CDP-diacylglycerol--glycerol-3-phosphate 3-phosphatidyltransferase, mitochondrial (Pgs1, Q8BHF7); CDP-diacylglycerol--glycerol-3-phosphate 3-phosphatidyltransferase, mitochondrial (Pgs1, Q8R4R7); Phosphatidylglycerophosphatase and protein-tyrosine phosphatase 1 (Ptpmt1, Q66GT5); Phosphatidylglycerophosphatase and protein-tyrosine phosphatase 1 (Ptpmt1, Q9D622); Glycerol-3-phosphate acyltransferase; Cardiolipin synthase

## Genes in the diagram
Gpam, Crls1

## Metabolites
CDP-DG(i-16:0/a-17:0); Coenzyme A; Cytidine monophosphate; Cytidine triphosphate; Dihydroxyacetone phosphate; Glycerol 3-phosphate; Hydrogen Ion; Isohexadecanoyl-CoA; LysoPA(15:0/0:0); NAD; NADH; Pentadecanoyl-CoA; PG(16:0/16:0); Phosphate; Pyrophosphate; Water

## Summary
Cardiolipin (CL) is an important component of the inner mitochondrial membrane where it constitutes about 20% of the total lipid composition. It is essential for the optimal function of numerous enzymes that are involved in mitochondrial energy metabolism (Wikipedia). Cardiolipin biosynthesis occurs mainly in the mitochondria, but there also exists an alternative synthesis route for CDP-diacylglycerol that takes place in the endoplasmic reticulum. This second route may supplement this pathway. All membrane-localized enzymes are coloured dark green in the image. First, dihydroxyacetone phosphate (or glycerone phosphate) from glycolysis is used by the cytosolic enzyme glycerol-3-phosphate dehydrogenase [NAD(+)] to synthesize sn-glycerol 3-phosphate. Second, the mitochondrial outer membrane enzyme glycerol-3-phosphate acyltransferase esterifies an acyl-group to the sn-1 position of sn-glycerol 3-phosphate to form 1-acyl-sn-glycerol 3-phosphate (lysophosphatidic acid or LPA). Third, the enzyme 1-acyl-sn-glycerol-3-phosphate acyltransferase converts LPA into phosphatidic acid (PA or 1,2-diacyl-sn-glycerol 3-phosphate) by esterifying an acyl-group to the sn-2 position of the glycerol backbone. PA is then transferred to the inner mitochondrial membrane to continue cardiolipin synthesis. Fourth, magnesium-dependent phosphatidate cytidylyltransferase catalyzes the conversion of PA into CDP-diacylglycerol. Fifth, CDP-diacylglycerol--glycerol-3-phosphate 3-phosphatidyltransferase synthesizes phosphatidylglycerophosphate (PGP). Sixth, phosphatidylglycerophosphatase and protein-tyrosine phosphatase dephosphorylates PGP to form phosphatidylglycerol (PG). Last, cardiolipin synthase catalyzes the synthesis of cardiolipin by transferring a phosphatidyl group from a second CDP-diacylglycerol to PG. It requires a divalent metal cation cofactor.

## References
PMID 3027100, PMID 3755721, PMID 3015943, PMID 1721057, PMID 16682971, PMID 16141072